# Cardiolipin Biosynthesis CL(i-12:0/18:2(9Z,11Z)/18:2(9Z,11Z)/21:0) (SMP0242077)

Organism: Homo sapiens
Category: Metabolite Pathway / Metabolic

## Summary
Cardiolipin (CL) is an important component of the inner mitochondrial membrane where it constitutes about 20% of the total lipid composition. It is essential for the optimal function of numerous enzymes that are involved in mitochondrial energy metabolism (Wikipedia). Cardiolipin biosynthesis occurs mainly in the mitochondria, but there also exists an alternative synthesis route for CDP-diacylglycerol that takes place in the endoplasmic reticulum. This second route may supplement this pathway. All membrane-localized enzymes are coloured dark green in the image. First, dihydroxyacetone phosphate (or glycerone phosphate) from glycolysis is used by the cytosolic enzyme glycerol-3-phosphate dehydrogenase [NAD(+)] to synthesize sn-glycerol 3-phosphate. Second, the mitochondrial outer membrane enzyme glycerol-3-phosphate acyltransferase esterifies an acyl-group to the sn-1 position of sn-glycerol 3-phosphate to form 1-acyl-sn-glycerol 3-phosphate (lysophosphatidic acid or LPA). Third, the enzyme 1-acyl-sn-glycerol-3-phosphate acyltransferase converts LPA into phosphatidic acid (PA or 1,2-diacyl-sn-glycerol 3-phosphate) by esterifying an acyl-group to the sn-2 position of the glycerol backbone. PA is then transferred to the inner mitochondrial membrane to continue cardiolipin synthesis. Fourth, magnesium-dependent phosphatidate cytidylyltransferase catalyzes the conversion of PA into CDP-diacylglycerol. Fifth, CDP-diacylglycerol--glycerol-3-phosphate 3-phosphatidyltransferase synthesizes phosphatidylglycerophosphate (PGP). Sixth, phosphatidylglycerophosphatase and protein-tyrosine phosphatase dephosphorylates PGP to form phosphatidylglycerol (PG). Last, cardiolipin synthase catalyzes the synthesis of cardiolipin by transferring a phosphatidyl group from a second CDP-diacylglycerol to PG. It requires a divalent metal cation cofactor.

## Reactions among these elements
1. Dihydroxyacetone phosphate + NADH => Glycerol 3-phosphate + NAD; catalysed by Glycerol-3-phosphate dehydrogenase [NAD(+)], cytoplasmic (GPD1)
2. Isododecanoyl-CoA + Glycerol 3-phosphate => Coenzyme A + LysoPA(i-12:0/0:0); catalysed by Glycerol-3-phosphate acyltransferase (GPAM)
3. LysoPA(i-12:0/0:0) + (9Z,11Z)-Octadecadienoyl-CoA => PA(i-12:0/18:2(9Z,11Z)) + Coenzyme A; catalysed by 1-Acyl-sn-glycerol-3-phosphate acyltransferase epsilon (AGPAT5)
4. Cytidine triphosphate + PA(i-12:0/18:2(9Z,11Z)) => Pyrophosphate + CDP-DG(i-12:0/18:2(9Z,11Z)); catalysed by Phosphatidate cytidylyltransferase 2 (CDS2)
5. CDP-DG(i-12:0/18:2(9Z,11Z)) + Glycerol 3-phosphate => PGP(i-12:0/18:2(9Z,11Z)) + Cytidine monophosphate; catalysed by CDP-diacylglycerol--glycerol-3-phosphate 3-phosphatidyltransferase, mitochondrial (PGS1)

## Proteins
Glycerol-3-phosphate dehydrogenase [NAD(+)], cytoplasmic (GPD1, P21695); 1-Acyl-sn-glycerol-3-phosphate acyltransferase epsilon (AGPAT5, Q9NUQ2); Phosphatidate cytidylyltransferase 2 (CDS2, O95674); CDP-diacylglycerol--glycerol-3-phosphate 3-phosphatidyltransferase, mitochondrial (PGS1, Q32NB8); Phosphatidylglycerophosphatase and protein-tyrosine phosphatase 1 (PTPMT1, Q8WUK0); Cardiolipin synthase (CRLS1, Q9UJA2); Glycerol-3-phosphate acyltransferase

## Genes in the diagram
GPAM

## Metabolites
(9Z,11Z)-Octadecadienoyl-CoA; CDP-DG(i-12:0/18:2(9Z,11Z)); Coenzyme A; Cytidine monophosphate; Cytidine triphosphate; Dihydroxyacetone phosphate; Glycerol 3-phosphate; Hydrogen Ion; Isododecanoyl-CoA; LysoPA(i-12:0/0:0); NAD; NADH; PA(i-12:0/18:2(9Z,11Z)); PG(16:0/16:0); PGP(i-12:0/18:2(9Z,11Z)); Phosphate; Pyrophosphate; Water

## References
PMID 16678169, PMID 21173190, PMID 22409430, PMID 18238778, PMID 24549054, PMID 7772607, PMID 14702039, PMID 17974005